One subsystem of Skeletal Muscle ['T1(81429)'] (ACabbia/tissueModels-distance), a genome-scale metabolic model of an organism or community that the file does not name: 3 reactions and 9 genes.
The model file names no subsystems; reactions are grouped by the subsystem or pathway that their identifiers have in BiGG, VMH, KEGG or MetaCyc, so a group may be only a fragment of its pathway.

1. acyl-CoA dehydrogenase (butanoyl-CoA), mitochondrial, EC 1.3.3.6, 1.3.8.1, 1.3.8.7
   butyryl-CoA(4-) + FAD -> crotonoyl-CoA(4-) + FADH2(2-)  (mitochondrion)
   Genes: HGNC:21497 or HGNC:21597 or HGNC:30211 or HGNC:87 or HGNC:89 or HGNC:90 or HGNC:91

2. 3-hydroxybutyryl-CoA dehydratase, mitochondrial, EC 4.2.1.55
   crotonoyl-CoA(4-) + water <-> (R)-3-hydroxybutanoyl-CoA(4-)  (mitochondrion)
   Genes: HGNC:23408

3. (R)-3-Hydroxybutanoate:NAD+ oxidoreductase, EC 1.1.1.30
   (R)-3-hydroxybutyrate + NAD(1-) <-> acetoacetate + proton + NADH(2-)  (mitochondrion)
   Genes: HGNC:1027

Subsystem: Butanoate metabolism